Pathway: Biotin metabolism - Sinorhizobium meliloti SM11
KEGG pathway smx00780
Organism: Sinorhizobium meliloti SM11 (Prokaryotes > Bacteria > Alphaproteobacteria > Sinorhizobium)
Genes are placed on KEGG's reference pathway by orthology. The organism may not use every step.
Class: Metabolism > Metabolism of cofactors and vitamins

Biotin (vitamin H or vitamin B7) is the essential cofactor of biotin-dependent carboxylases, such as pyruvate carboxylase and acetyl-CoA carboxylase. Mammals cannot synthesize biotin, while in bacteria, fungi, and plants it is synthesized from pimelate thioester through different pathways. In E. coli and many organisms, pimelate thioester is derived from malonyl-ACP. The pathway starts with the methylation to malonyl-ACP methyl ester, followed by the fatty acid chain elongation cycle to form pimeloyl-ACP methyl ester, which is then demethylated to form pimeloyl-ACP. Pimeloyl-ACP is converted to biotin through the final four steps in the biotin bicyclic ring assembly, which are conserved among biotin-producing organisms. In B. subtilis, biotin is derived from pimeloyl-ACP formed by oxidative cleavage of long-chain acyl-ACPs. Some bacteria synthesize biotin from pimeloyl-CoA derived from pimelate. Biotin is covalently attached to biotin-dependent carboxylase by biotin protein ligase, also known as holocarboxylase synthase in mammals, to form an active holocarboxylase. After degradation of the biotinylated carboxylase into biocytin, it is further degraded by biotinidase to release free biotin, which is recycled in holocarboxylase synthesis. Biotin is catabolized by beta-oxidation of the valeric acid side chain or oxidation of sulfur in the heterocyclic ring.

[Pimeloyl-ACP biosynthesis, BioC-BioH pathway, malonyl-ACP => pimeloyl-ACP (module M00572, partly present)]
1. Malonyl-[acyl-carrier protein] => Malonyl-[acp] methyl ester. Reaction R09543. No gene is listed for this step.
2. Malonyl-[acp] methyl ester => 3-Ketoglutaryl-[acp] methyl ester. Malonyl-[acp] methyl ester + Malonyl-[acyl-carrier protein] <=> 3-Ketoglutaryl-[acp] methyl ester + CO2 + Acyl-carrier protein (R10115, EC 2.3.1.179, 2.3.1.41). Catalysed by 3-oxoacyl-[acyl-carrier-protein] synthase I: fabB (SM11_chr3722); 3-oxoacyl-[acyl-carrier-protein] synthase II: fabF2 (SM11_chr1390), fabF3 (SM11_chr1391), fabF (SM11_chr2520).
3. 3-Ketoglutaryl-[acp] methyl ester => 3-Hydroxyglutaryl-[acp] methyl ester. 3-Ketoglutaryl-[acp] methyl ester + NADPH + H+ <=> 3-Hydroxyglutaryl-[acp] methyl ester + NADP+ (R10116, EC 1.1.1.100). Catalysed by 3-oxoacyl-[acyl-carrier protein] reductase: fabG (SM11_chr2522), SM11_chr3192, SM11_chr3841, SM11_pC0424, SM11_pC0444, nodG (SM11_pC1086), SM11_pD0639, SM11_pD1136, SM11_pD1168.
4. 3-Hydroxyglutaryl-[acp] methyl ester => Enoylglutaryl-[acp] methyl ester. 3-Hydroxyglutaryl-[acp] methyl ester <=> Enoylglutaryl-[acp] methyl ester + H2O (R10117, EC 4.2.1.59). Catalysed by 3-hydroxyacyl-[acyl-carrier-protein] dehydratase: fabZ1 (SM11_chr1389), fabZ2 (SM11_chr2063).
5. Enoylglutaryl-[acp] methyl ester => Glutaryl-[acp] methyl ester. Enoylglutaryl-[acp] methyl ester + NADPH + H+ <=> Glutaryl-[acp] methyl ester + NADP+ (R10118, EC 1.3.1.10). Catalysed by enoyl-[acyl-carrier protein] reductase I: fabI1 (SM11_chr0553), fabI2 (SM11_chr3721), fabI (SM11_pC1355).
6. Glutaryl-[acp] methyl ester => 3-Ketopimeloyl-[acp] methyl ester. Glutaryl-[acp] methyl ester + Malonyl-[acyl-carrier protein] <=> 3-Ketopimeloyl-[acp] methyl ester + CO2 + Acyl-carrier protein (R10119, EC 2.3.1.179, 2.3.1.41). Catalysed by 3-oxoacyl-[acyl-carrier-protein] synthase I: fabB; 3-oxoacyl-[acyl-carrier-protein] synthase II: fabF2, fabF3, fabF.
7. 3-Ketopimeloyl-[acp] methyl ester => 3-Hydroxypimeloyl-[acp] methyl ester. 3-Ketopimeloyl-[acp] methyl ester + NADPH + H+ <=> 3-Hydroxypimeloyl-[acp] methyl ester + NADP+ (R10120, EC 1.1.1.100). Catalysed by 3-oxoacyl-[acyl-carrier protein] reductase: fabG, SM11_chr3192, SM11_chr3841, SM11_pC0424, SM11_pC0444, nodG, SM11_pD0639, SM11_pD1136, SM11_pD1168.
8. 3-Hydroxypimeloyl-[acp] methyl ester => Enoylpimeloyl-[acp] methyl ester. 3-Hydroxypimeloyl-[acp] methyl ester <=> Enoylpimeloyl-[acp] methyl ester + H2O (R10121, EC 4.2.1.59). Catalysed by 3-hydroxyacyl-[acyl-carrier-protein] dehydratase: fabZ1, fabZ2.
9. Enoylpimeloyl-[acp] methyl ester => Pimeloyl-[acyl-carrier protein] methyl ester. Enoylpimeloyl-[acp] methyl ester + NADPH + H+ <=> Pimeloyl-[acyl-carrier protein] methyl ester + NADP+ (R10122, EC 1.3.1.10). Catalysed by enoyl-[acyl-carrier protein] reductase I: fabI1, fabI2, fabI.
10. Pimeloyl-[acyl-carrier protein] methyl ester => Pimeloyl-[acyl-carrier protein]. Reaction R09725. No gene is listed for this step.

[Further reactions]
* Biotin => Biotinyl-5'-AMP. ATP + Biotin <=> Diphosphate + Biotinyl-5'-AMP (R01074, EC 6.3.4.15). Catalysed by BirA family transcriptional regulator, biotin operon repressor / biotin---[acetyl-CoA-carboxylase] ligase: birA (SM11_chr2294).
* Biotinyl-5'-AMP => Holo-[carboxylase]. Biotinyl-5'-AMP + Apo-[carboxylase] <=> AMP + Holo-[carboxylase] (R05145, EC 6.3.4.15). Catalysed by BirA family transcriptional regulator, biotin operon repressor / biotin---[acetyl-CoA-carboxylase] ligase: birA.

[Compounds on the reference map, across all species]
L-Lysine; Urea; Biotin; 7,8-Diaminononanoate; Pimeloyl-CoA; 8-Amino-7-oxononanoate; Malonyl-[acyl-carrier protein]; Biotinyl-CoA; Dethiobiotin; Pimelate; Biocytin; Biotinyl-5'-AMP; Holo-[carboxylase]; Malonyl-[acp] methyl ester; Pimeloyl-[acyl-carrier protein]; Pimeloyl-[acyl-carrier protein] methyl ester; 3-Ketoglutaryl-[acp] methyl ester; 3-Hydroxyglutaryl-[acp] methyl ester; Enoylglutaryl-[acp] methyl ester; Glutaryl-[acp] methyl ester; 3-Ketopimeloyl-[acp] methyl ester; 3-Hydroxypimeloyl-[acp] methyl ester; Enoylpimeloyl-[acp] methyl ester; Bisnorbiotin; Tetranorbiotin; Biotin sulfoxide; Biotin sulfone; Long-chain acyl-[acyl-carrier protein]; 8-Amino-7-(carboxyamino)nonanoate

[Related pathways]
* Fatty acid biosynthesis; Lysine degradation
